One subsystem of YT_bin_29_pep (JianfengLiu1/Biohydrogen_GEMs_iMeta), a genome-scale metabolic model of an organism or community that the file does not name: 3 reactions.
The model file names no subsystems; reactions are grouped by the subsystem or pathway that their identifiers have in BiGG, VMH, KEGG or MetaCyc, so a group may be only a fragment of its pathway.

- Carboxymycobactin T (R=8 carbon, final carbon is carboxyl group) + Iron (Fe3+) -> Iron(III) chelated carboxymycobactin T (R=8 carbon, final carbon is carboxyl group) in the extracellular space. Carboxymycobactin Fe loading reaction  spontaneous, spontaneous (no gene).
- 2 Citrate + Iron (Fe3+) <-> Fe(III)dicitrate in the cytosol. Ferric dicitrate chelation, spontaneous (no gene).
- Iron (Fe3+) + Pyoverdine P putida specific <-> Ferrypyoverdine P putida KT2440 specific in the extracellular space. Ferripyoverdine complex formation  P putida KT2440 specific, spontaneous (no gene).

Subsystem: Iron uptake and metabolism